A KEGG organism pathway
Organism: Providencia stuartii ATCC 33672 (Prokaryotes > Bacteria > Enterobacteria > Providencia)
Projected from a reference pathway through KEGG orthologs, so not all of it need apply to this organism.

Reaction sequence 1 (genes listed for only part of it)
Step 1: GTP => Formamidopyrimidine nucleoside triphosphate. GTP + H2O <=> Formamidopyrimidine nucleoside triphosphate (R00428, EC 3.5.4.16). Catalysed by GTP cyclohydrolase IA: folE (DR96_2288).
Step 2: Formamidopyrimidine nucleoside triphosphate => 2,5-Diaminopyrimidine nucleoside triphosphate. Formamidopyrimidine nucleoside triphosphate + H2O <=> 2,5-Diaminopyrimidine nucleoside triphosphate + Formate (R05046, EC 3.5.4.16). Catalysed by GTP cyclohydrolase IA: folE.
Step 3: 2,5-Diaminopyrimidine nucleoside triphosphate <=> 2,5-Diamino-6-(5'-triphosphoryl-3',4'-trihydroxy-2'-oxopentyl)-amino-4-oxopyrimidine (R05048, EC 3.5.4.16). Catalysed by GTP cyclohydrolase IA: folE.
Step 4: 2,5-Diamino-6-(5'-triphosphoryl-3',4'-trihydroxy-2'-oxopentyl)-amino-4-oxopyrimidine => 7,8-Dihydroneopterin 3'-triphosphate. 7,8-Dihydroneopterin 3'-triphosphate + H2O <=> 2,5-Diamino-6-(5'-triphosphoryl-3',4'-trihydroxy-2'-oxopentyl)-amino-4-oxopyrimidine (R04639, EC 3.5.4.16). Catalysed by GTP cyclohydrolase IA: folE.
Step 5: 7,8-Dihydroneopterin 3'-triphosphate => Dihydroneopterin phosphate. 7,8-Dihydroneopterin 3'-triphosphate + H2O <=> Dihydroneopterin phosphate + Diphosphate (R04638, EC 3.6.1.67). Catalysed by dihydroneopterin triphosphate diphosphatase: nudB (DR96_2947).
Step 6: Dihydroneopterin phosphate => 7,8-Dihydroneopterin. Reaction R04621. No gene is listed for this step.
- Alternative to steps 5-6: 7,8-Dihydroneopterin 3'-triphosphate => 7,8-Dihydroneopterin. 7,8-Dihydroneopterin 3'-triphosphate + 3 H2O <=> 7,8-Dihydroneopterin + 3 Orthophosphate (R04620, EC 3.1.3.1). Catalysed by alkaline phosphatase: phoA (DR96_1677).
Step 7: 7,8-Dihydroneopterin => 6-(Hydroxymethyl)-7,8-dihydropterin. 7,8-Dihydroneopterin <=> Glycolaldehyde + 6-(Hydroxymethyl)-7,8-dihydropterin (R03504, EC 4.1.2.25). Catalysed by 7,8-dihydroneopterin aldolase/epimerase/oxygenase: folB (DR96_400).
Step 8: 6-(Hydroxymethyl)-7,8-dihydropterin => 6-Hydroxymethyl-7,8-dihydropterin diphosphate. ATP + 6-(Hydroxymethyl)-7,8-dihydropterin <=> AMP + 6-Hydroxymethyl-7,8-dihydropterin diphosphate (R03503, EC 2.7.6.3). Catalysed by 2-amino-4-hydroxy-6-hydroxymethyldihydropteridine diphosphokinase: folK (DR96_135).
Step 9: From the product of step 7: 6-(Hydroxymethyl)-7,8-dihydropterin => Dihydropteroate. 6-(Hydroxymethyl)-7,8-dihydropterin + 4-Aminobenzoate <=> Dihydropteroate + H2O (R03066, EC 2.5.1.15). Catalysed by dihydropteroate synthase: folP (DR96_746); dihydropteroate synthase type 2: folP (DR96_3355).
Step 10: From the product of step 8: 6-Hydroxymethyl-7,8-dihydropterin diphosphate => Dihydropteroate. 6-Hydroxymethyl-7,8-dihydropterin diphosphate + 4-Aminobenzoate <=> Diphosphate + Dihydropteroate (R03067, EC 2.5.1.15). Catalysed by dihydropteroate synthase: folP; dihydropteroate synthase type 2: folP.
Step 11: Dihydropteroate => Dihydrofolate. ATP + Dihydropteroate + L-Glutamate <=> ADP + Orthophosphate + Dihydrofolate (R02237, EC 6.3.2.12, 6.3.2.17). Catalysed by dihydrofolate synthase / folylpolyglutamate synthase: folC (DR96_3672).
Step 12: Dihydrofolate <=> Tetrahydrofolate. Tetrahydrofolate + NAD+ <=> Dihydrofolate + NADH + H+ (R00936, EC 1.5.1.3). Catalysed by dihydrofolate reductase: folA (DR96_343). Alternatively: Tetrahydrofolate + NADP+ <=> Dihydrofolate + NADPH + H+ (R00939, EC 1.5.1.3). Catalysed by dihydrofolate reductase: folA.

Reaction sequence 2
Step 1: GTP => Formamidopyrimidine nucleoside triphosphate. Reaction R00428 (folE), as in step 1 of reaction sequence 1.
Step 2: Formamidopyrimidine nucleoside triphosphate => 2,5-Diaminopyrimidine nucleoside triphosphate. Reaction R05046 (folE), as in step 2 of reaction sequence 1.
Step 3: 2,5-Diaminopyrimidine nucleoside triphosphate => 2,5-Diamino-6-(5'-triphosphoryl-3',4'-trihydroxy-2'-oxopentyl)-amino-4-oxopyrimidine. Reaction R05048 (folE), as in step 3 of reaction sequence 1.
Step 4: 2,5-Diamino-6-(5'-triphosphoryl-3',4'-trihydroxy-2'-oxopentyl)-amino-4-oxopyrimidine => 7,8-Dihydroneopterin 3'-triphosphate. Reaction R04639 (folE), as in step 4 of reaction sequence 1.
Step 5: 7,8-Dihydroneopterin 3'-triphosphate => 6-Carboxy-5,6,7,8-tetrahydropterin. 7,8-Dihydroneopterin 3'-triphosphate + H2O <=> 6-Carboxy-5,6,7,8-tetrahydropterin + Acetaldehyde + Triphosphate (R09959, EC 4.1.2.50). Catalysed by 6-pyruvoyltetrahydropterin/6-carboxytetrahydropterin synthase: queD (DR96_245).
Step 6: 6-Carboxy-5,6,7,8-tetrahydropterin => 7-Carboxy-7-carbaguanine. 6-Carboxy-5,6,7,8-tetrahydropterin <=> 7-Carboxy-7-carbaguanine + Ammonia (R10002, EC 4.3.99.3). Catalysed by 7-carboxy-7-deazaguanine synthase: DR96_246.
Step 7: 7-Carboxy-7-carbaguanine => 7-Cyano-7-carbaguanine. 2 ATP + Ammonia + 7-Carboxy-7-carbaguanine <=> 2 AMP + 2 Diphosphate + 7-Cyano-7-carbaguanine (R09978, EC 6.3.4.20). Catalysed by 7-cyano-7-deazaguanine synthase: queC (DR96_1908).
Step 8: 7-Cyano-7-carbaguanine => 7-Aminomethyl-7-carbaguanine. 7-Aminomethyl-7-carbaguanine + 2 NADP+ <=> 7-Cyano-7-carbaguanine + 2 NADPH + 2 H+ (R07605, EC 1.7.1.13). Catalysed by 7-cyano-7-deazaguanine reductase: queF (DR96_302).

Reaction sequence 3
Step 1: GTP => (8S)-3',8-Cyclo-7,8-dihydroguanosine 5'-triphosphate. GTP + S-Adenosyl-L-methionine + Reduced acceptor <=> (8S)-3',8-Cyclo-7,8-dihydroguanosine 5'-triphosphate + 5'-Deoxyadenosine + L-Methionine + Acceptor (R09394, EC 4.1.99.22). Catalysed by GTP 3',8-cyclase: moaA (DR96_2251).
Step 2: (8S)-3',8-Cyclo-7,8-dihydroguanosine 5'-triphosphate => Precursor Z. (8S)-3',8-Cyclo-7,8-dihydroguanosine 5'-triphosphate + H2O <=> Precursor Z + Diphosphate (R11372, EC 4.6.1.17). Catalysed by cyclic pyranopterin monophosphate synthase: moaC (DR96_2252).
Step 3: Precursor Z => Molybdopterin. Precursor Z + 2 Thiocarboxy-[sulfur-carrier protein] <=> Molybdopterin + 2 Sulfur-carrier protein (R09395, EC 2.8.1.12). Catalysed by molybdopterin synthase catalytic subunit: moaE (DR96_2254).
Step 4: Molybdopterin => Adenylated molybdopterin. ATP + Molybdopterin <=> Diphosphate + Adenylated molybdopterin (R09726, EC 2.7.7.75). Catalysed by molybdopterin adenylyltransferase: mog (DR96_1827).
Step 5: Adenylated molybdopterin => Molybdoenzyme molybdenum cofactor. Adenylated molybdopterin + Molybdate <=> Molybdoenzyme molybdenum cofactor + AMP + H2O (R09735, EC 2.10.1.1). Catalysed by molybdopterin molybdotransferase: DR96_2286.

Further reactions
- GTP => 2,5-Diamino-6-(5-phospho-D-ribosylamino)pyrimidin-4(3H)-one. GTP + 4 H2O <=> Formate + 2,5-Diamino-6-(5-phospho-D-ribosylamino)pyrimidin-4(3H)-one + 2 Orthophosphate (R00425, EC 3.5.4.25). Catalysed by GTP cyclohydrolase II: ribA (DR96_3233).
- 7,8-Dihydroneopterin 3'-triphosphate => 6-Pyruvoyltetrahydropterin. 7,8-Dihydroneopterin 3'-triphosphate <=> 6-Pyruvoyltetrahydropterin + Triphosphate (R04286, EC 4.2.3.12). Catalysed by 6-pyruvoyltetrahydropterin/6-carboxytetrahydropterin synthase: queD.
- 7,8-Dihydroneopterin => 7,8-Dihydroxanthopterin. 7,8-Dihydroneopterin + Oxygen <=> 7,8-Dihydroxanthopterin + Formate + Glycolaldehyde (R11037, EC 1.13.11.81). Catalysed by 7,8-dihydroneopterin aldolase/epimerase/oxygenase: folB.
- 7,8-Dihydroneopterin <=> 7,8-Dihydromonapterin (R11073, EC 5.1.99.8). Catalysed by 7,8-dihydroneopterin aldolase/epimerase/oxygenase: folB.
- 4-(beta-D-Ribofuranosyl)aniline 5'-phosphate + 6-Hydroxymethyl-7,8-dihydropterin diphosphate => N-[(7,8-Dihydropterin-6-yl)methyl]-4-(beta-D-ribofuranosyl)aniline 5'-phosphate. 6-Hydroxymethyl-7,8-dihydropterin diphosphate + 4-(beta-D-Ribofuranosyl)aniline 5'-phosphate <=> N-[(7,8-Dihydropterin-6-yl)methyl]-4-(beta-D-ribofuranosyl)aniline 5'-phosphate + Diphosphate (R10339, EC 2.5.1.105). Catalysed by 7,8-dihydropterin-6-yl-methyl-4-(beta-D-ribofuranosyl)aminobenzene 5'-phosphate synthase: DR96_3450.
- Dihydrofolate <=> Folate. Dihydrofolate + NAD+ <=> Folate + NADH + H+ (R02235, EC 1.5.1.3). Catalysed by dihydrofolate reductase: folA.
- Folate => Tetrahydrofolate. Tetrahydrofolate + 2 NAD+ <=> Folate + 2 NADH + 2 H+ (R00937, EC 1.5.1.3). Catalysed by dihydrofolate reductase: folA.
- Tetrahydrofolate <=> THF-L-glutamate. ATP + Tetrahydrofolate + L-Glutamate <=> ADP + Orthophosphate + THF-L-glutamate (R00942, EC 6.3.2.17). Catalysed by dihydrofolate synthase / folylpolyglutamate synthase: folC.
- Folate => Tetrahydrofolate. Tetrahydrofolate + 2 NADP+ <=> Folate + 2 NADPH + 2 H+ (R00940, EC 1.5.1.3). Catalysed by dihydrofolate reductase: folA.
- Dihydrofolate <=> Folate. Dihydrofolate + NADP+ <=> Folate + NADPH + H+ (R02236, EC 1.5.1.3). Catalysed by dihydrofolate reductase: folA.
- 7,8-Dihydrobiopterin => Tetrahydrobiopterin. Tetrahydrobiopterin + NADP+ <=> 7,8-Dihydrobiopterin + NADPH + H+ (R11765, EC 1.5.1.3). Catalysed by dihydrofolate reductase: folA.
- Molybdoenzyme molybdenum cofactor => Guanylyl molybdenum cofactor. Molybdoenzyme molybdenum cofactor + GTP <=> Guanylyl molybdenum cofactor + Diphosphate (R11581, EC 2.7.7.77). Catalysed by molybdenum cofactor guanylyltransferase: mobA (DR96_1404).
- Chorismate => 4-Amino-4-deoxychorismate. Chorismate + L-Glutamine <=> 4-Amino-4-deoxychorismate + L-Glutamate (R01716, EC 2.6.1.85). Catalysed by para-aminobenzoate synthetase component II: DR96_1423; para-aminobenzoate synthetase component I: pabB (DR96_3325).
- 4-Amino-4-deoxychorismate => 4-Aminobenzoate. 4-Amino-4-deoxychorismate <=> 4-Aminobenzoate + Pyruvate (R05553, EC 4.1.3.38). Catalysed by 4-amino-4-deoxychorismate lyase: pabC (DR96_3495).
- THF-polyglutamate <=> THF-polyglutamate. ATP + THF-polyglutamate(n) + L-Glutamate <=> ADP + Orthophosphate + THF-polyglutamate(n+1) (R04241, EC 6.3.2.17). Catalysed by dihydrofolate synthase / folylpolyglutamate synthase: folC.

This pathway is Folate biosynthesis - Providencia stuartii ATCC 33672.
KEGG pathway psx00790
Class: Metabolism > Metabolism of cofactors and vitamins

Modules complete in this genome
- Tetrahydrofolate biosynthesis, GTP => THF (M00126)
- Molybdenum cofactor biosynthesis, GTP => molybdenum cofactor (M00880)
- PreQ1 biosynthesis, GTP => 7-Aminomethyl-7-deazaguanine (M00988)
